Glycolysis / Gluconeogenesis in Chlamydia pneumoniae AR39
Subsystem of 115711.10 (emmamglass/PATHGENN), a genome-scale metabolic model of Chlamydia pneumoniae AR39. It holds 19 reactions and 15 genes.
The model file names no subsystems; reactions are grouped by the subsystem or pathway that their identifiers have in BiGG, VMH, KEGG or MetaCyc, so a group may be only a fragment of its pathway.
Gene identifiers with a prefix, such as salx:SALLE_v1c03860, appear to be sequence matches in KEGG and can belong to other species.

reaction | equation | compartment | EC | gene rule | PMID
rxn33867_c: Phosphoglucomutase | Glucose-1-phosphate ⇌ D-glucose-6-phosphate | cytosol | 5.4.2.2, 5.4.2.5 | salx:SALLE_v1c03860 | -
rxn34220_c: Glucose-6-Phosphate Isomerase | D-glucose-6-phosphate ⇌ beta-D-Glucose 6-phosphate | cytosol | 5.1.3.15, 5.3.1.9 | cpa:CP_0827 | -
rxn33486_c: Glucose-6-Phosphate Isomerase | beta-D-Glucose 6-phosphate ⇌ D-fructose-6-phosphate | cytosol | 5.3.1.9 | cpa:CP_0827 | -
rxn31329_c: Enzyme N6-(Dihydrolipoyl)Lysine:Nad+ Oxidoreductase; Dihydrolipoyl Dehydrogenase | Dihydrolipoamide-E + NAD ⇌ NADH + H+ + Enzyme N6-(lipoyl)lysine | cytosol | 1.8.1.4 | cpn:CPn0833 | -
rxn35234_c: 2-Phospho-D-glycerate 2,3-phosphomutase | 3-Phosphoglycerate ⇌ 2-Phospho-D-glycerate | cytosol | 5.4.2.1, 5.4.2.11, 5.4.2.12 | cpn:CPn0863 | -
rxn37953_c: 14-3-2-protein | 2-Phospho-D-glycerate ⇌ H2O + Phosphoenolpyruvate | cytosol | 4.2.1.11 | cpa:CP_1071 | -
rxn35242_c: ATP:pyruvate 2-O-phosphotransferase | ADP + Phosphoenolpyruvate + H+ ⇌ ATP + Pyruvate | cytosol | 2.7.1.40 | cpn:CPn0097 | -
rxn31361_c: pyruvate dehydrogenase E1 component alpha subunit | Pyruvate + TPP + H+ → 2-Hydroxyethyl-ThPP + CO2 | cytosol | 1.2.4.1, 2.2.1.6, 4.1.1.1 | cpn:CPn0304 or cpn:CPn0305 | -
rxn34254_c: 2-(alpha-Hydroxyethyl)thiamine diphosphate:lipoamide | Lipoamide + 2-Hydroxyethyl-ThPP ⇌ TPP + S-Acetyldihydrolipoamide | cytosol | 1.2.4.1 | cpn:CPn0304 or cpn:CPn0305 | -
rxn00544_c: rxn00544 | TPP + Acetaldehyde → 2-Hydroxyethyl-ThPP | cytosol | 4.1.1.1 | - | -
rxn38077_c: DIHYDLIPACETRANS-RXN | Acetyl-CoA + Dihydrolipoamide ⇌ CoA + S-Acetyldihydrolipoamide | cytosol | 2.3.1.12 | cpn:CPn0306 | -
rxn00305_c: Gtp:Oxaloacetate Carboxy-Lyase (Adding Gtp;Phosphoenolpyruvate-Forming) | Oxaloacetate + GTP ⇌ CO2 + GDP + Phosphoenolpyruvate | cytosol | 4.1.1.32 | cpn:CPn0851 | -
rxn00519_c: Itp:Oxaloacetate Carboxy-Lyase (Adding Itp; Phosphoenolpyruvate-Forming) | Oxaloacetate + ITP → IDP + CO2 + Phosphoenolpyruvate | cytosol | 4.1.1.32 | cpn:CPn0851 | -
rxn38399_c: RXN-6182 | 6-O-phosphonato-alpha-D-glucopyranose ⇌ 6-O-phosphonato-beta-D-fructofuranose | cytosol | 5.3.1.9 | cpa:CP_0827 | -
rxn38004_c: 6-phosphofructokinase | ATP + 6-O-phosphonato-beta-D-fructofuranose ⇌ ADP + H+ + 1,6-di-O-phosphonato-beta-D-fructofuranose | cytosol | 2.7.1.11 | cpn:CPn0208 | -
rxn38097_c: 1,6-Diphosphofructose aldolase | 1,6-di-O-phosphonato-beta-D-fructofuranose ⇌ Glycerone-phosphate + Glyceraldehyde3-phosphate | cytosol | 4.1.2.13 | cpn:CPn0281 | -
rxn33035_c: Triosephosphate Isomerase | Glyceraldehyde3-phosphate ⇌ Glycerone-phosphate | cytosol | 5.3.1.1 | cpa:CP_0786 | -
rxn38113_c: 3-phosphoglyceraldehyde dehydrogenase | Glyceraldehyde3-phosphate + NAD + Phosphate ⇌ 1,3-Bisphospho-D-glycerate + NADH + H+ | cytosol | 1.2.1.12, 1.2.1.59 | cpn:CPn0624 | -
rxn38257_c: 3-PGK | ATP + 3-Phosphoglycerate ⇌ ADP + 1,3-Bisphospho-D-glycerate | cytosol | 2.7.2.3 | cpn:CPn0679 | -